Pathway: Microbial metabolism in diverse environments - Escherichia coli 55989 (EAEC) (part 2 of 2)
KEGG pathway eck01120
Organism: Escherichia coli 55989 (EAEC) (Prokaryotes > Bacteria > Enterobacteria > Escherichia)
The steps and any description are KEGG's general ones. This genome's genes are matched to them by orthology.

## Further reactions
  Succinate semialdehyde <=> Succinate. Succinate semialdehyde + NAD+ + H2O <=> Succinate + NADH + H+ (R00713, EC 1.2.1.16, 1.2.1.24). Catalysed by succinate-semialdehyde dehydrogenase / glutarate-semialdehyde dehydrogenase: gabD; succinate-semialdehyde dehydrogenase: yneI (EC55989_1658).
  Succinate semialdehyde <=> Succinate. Succinate semialdehyde + NADP+ + H2O <=> Succinate + NADPH + H+ (R00714, EC 1.2.1.16, 1.2.1.79). Catalysed by succinate-semialdehyde dehydrogenase / glutarate-semialdehyde dehydrogenase: gabD; succinate-semialdehyde dehydrogenase: yneI.
  (S)-3-Hydroxybutanoyl-CoA <=> Acetoacetyl-CoA. (S)-3-Hydroxybutanoyl-CoA + NADP+ <=> Acetoacetyl-CoA + NADPH + H+ (R01976, EC 1.1.1.157). Catalysed by 3-hydroxybutyryl-CoA dehydrogenase: paaH.
  L-Glutamate <=> L-Glutamine. 2 L-Glutamate + NADP+ <=> L-Glutamine + 2-Oxoglutarate + NADPH + H+ (R00114, EC 1.4.1.13). Catalysed by glutamate synthase (NADPH) large chain: gltB; glutamate synthase (NADPH) small chain: gltD.
  2-Oxoglutarate <=> Succinyl-CoA. 2-Oxoglutarate + CoA + NAD+ <=> Succinyl-CoA + CO2 + NADH + H+ (R08549, EC 1.2.1.105). Catalysed by 2-oxoglutarate dehydrogenase E1 component: sucA (EC55989_0709); dihydrolipoyl dehydrogenase: lpd; 2-oxoglutarate dehydrogenase E2 component (dihydrolipoamide succinyltransferase): sucB (EC55989_0710).
  L-Glutamate <=> 4-Aminobutanoate. L-Glutamate <=> 4-Aminobutanoate + CO2 (R00261, EC 4.1.1.15). Catalysed by glutamate decarboxylase: gadB (EC55989_1625), gadA (EC55989_3962).
  4-Aminobutanoate <=> Succinate semialdehyde. 4-Aminobutanoate + 2-Oxoglutarate <=> Succinate semialdehyde + L-Glutamate (R01648, EC 2.6.1.19). Catalysed by 4-aminobutyrate aminotransferase: puuE (EC55989_1464); 4-aminobutyrate aminotransferase / (S)-3-amino-2-methylpropionate transaminase / 5-aminovalerate transaminase: gabT.
  L-Glutamate <=> L-Glutamyl-tRNA(Glu). tRNA(Glu) + L-Glutamate + ATP <=> L-Glutamyl-tRNA(Glu) + Diphosphate + AMP (R05578, EC 6.1.1.17). Catalysed by glutamyl-tRNA synthetase: gltX (EC55989_2693).
  L-Glutamyl-tRNA(Glu) <=> (S)-4-Amino-5-oxopentanoate. L-Glutamyl-tRNA(Glu) + NADPH + H+ <=> (S)-4-Amino-5-oxopentanoate + tRNA(Glu) + NADP+ (R04109, EC 1.2.1.70). Catalysed by glutamyl-tRNA reductase: hemA (EC55989_1306).
  (S)-4-Amino-5-oxopentanoate <=> 5-Aminolevulinate. 5-Aminolevulinate <=> (S)-4-Amino-5-oxopentanoate (R02272, EC 5.4.3.8). Catalysed by glutamate-1-semialdehyde 2,1-aminomutase: hemL (EC55989_0148).
  5-Aminolevulinate <=> Porphobilinogen. 2 5-Aminolevulinate <=> Porphobilinogen + 2 H2O (R00036, EC 4.2.1.24). Catalysed by porphobilinogen synthase: hemB (EC55989_0376).
  Porphobilinogen <=> Hydroxymethylbilane. 4 Porphobilinogen + H2O <=> Hydroxymethylbilane + 4 Ammonia (R00084, EC 2.5.1.61). Catalysed by hydroxymethylbilane synthase: hemC (EC55989_4275).
  Hydroxymethylbilane <=> Uroporphyrinogen III. Hydroxymethylbilane <=> Uroporphyrinogen III + H2O (R03165, EC 4.2.1.75). Catalysed by uroporphyrinogen-III synthase: hemD (EC55989_4274).
  Uroporphyrinogen III <=> Precorrin 2. 2 S-Adenosyl-L-methionine + Uroporphyrinogen III <=> 2 S-Adenosyl-L-homocysteine + Precorrin 2 (R03194, EC 2.1.1.107). Catalysed by uroporphyrin-III C-methyltransferase / precorrin-2 dehydrogenase / sirohydrochlorin ferrochelatase: cysG (EC55989_3774); uroporphyrin-III C-methyltransferase: hemX (EC55989_4273).
  Precorrin 2 <=> Sirohydrochlorin. Precorrin 2 + NAD+ <=> Sirohydrochlorin + NADH + H+ (R03947, EC 1.3.1.76). Catalysed by uroporphyrin-III C-methyltransferase / precorrin-2 dehydrogenase / sirohydrochlorin ferrochelatase: cysG.
  Isocitrate <=> Glyoxylate. Isocitrate <=> Succinate + Glyoxylate (R00479, EC 4.1.3.1). Catalysed by isocitrate/methylisocitrate lyase: aceA.
  3-Phospho-D-glycerate <=> 3-Phosphonooxypyruvate. 3-Phospho-D-glycerate + NAD+ <=> 3-Phosphonooxypyruvate + NADH + H+ (R01513, EC 1.1.1.95). Catalysed by D-3-phosphoglycerate dehydrogenase / 2-oxoglutarate reductase: serA (EC55989_3200).
  Glycerone phosphate <=> Methylglyoxal. Glycerone phosphate <=> Methylglyoxal + Orthophosphate (R01016, EC 4.2.3.3). Catalysed by methylglyoxal synthase: mgsA (EC55989_1012).
  D-Ribose 5-phosphate <=> 5-Phospho-alpha-D-ribose 1-diphosphate. ATP + D-Ribose 5-phosphate <=> AMP + 5-Phospho-alpha-D-ribose 1-diphosphate (R01049, EC 2.7.6.1). Catalysed by ribose-phosphate pyrophosphokinase: prsA (EC55989_1303).
  L-Lysine <=> N6-Hydroxy-L-lysine. L-Lysine + Oxygen + NADPH + H+ <=> N6-Hydroxy-L-lysine + NADP+ + H2O (R00448, EC 1.14.13.59). Catalysed by lysine N6-hydroxylase: iucD (EC55989_4642).
  N6-Hydroxy-L-lysine <=> N6-Acetyl-N6-hydroxy-L-lysine. Acetyl-CoA + N6-Hydroxy-L-lysine <=> CoA + N6-Acetyl-N6-hydroxy-L-lysine (R03168, EC 2.3.1.102). Catalysed by acetyl CoA:N6-hydroxylysine acetyl transferase: iucB (EC55989_4644).
  N6-Acetyl-N6-hydroxy-L-lysine <=> N2-Citryl-N6-acetyl-N6-hydroxy-L-lysine. Citrate + N6-Acetyl-N6-hydroxy-L-lysine + ATP <=> N2-Citryl-N6-acetyl-N6-hydroxy-L-lysine + AMP + Diphosphate (R10090, EC 6.3.2.38). Catalysed by N2-citryl-N6-acetyl-N6-hydroxylysine synthase: iucA (EC55989_4645).
  N2-Citryl-N6-acetyl-N6-hydroxy-L-lysine <=> Aerobactin. N2-Citryl-N6-acetyl-N6-hydroxy-L-lysine + N6-Acetyl-N6-hydroxy-L-lysine + ATP <=> Aerobactin + AMP + Diphosphate (R10091, EC 6.3.2.39). Catalysed by aerobactin synthase: iucC (EC55989_4643).
  L-Serine <=> O-Acetyl-L-serine. L-Serine + Acetyl-CoA <=> O-Acetyl-L-serine + CoA (R00586, EC 2.3.1.30). Catalysed by serine O-acetyltransferase: cysE (EC55989_4074).
  Hydrogen sulfide + O-Acetyl-L-serine <=> Acetate + L-Cysteine. O-Acetyl-L-serine + Hydrogen sulfide <=> L-Cysteine + Acetate (R00897, EC 2.5.1.47). Catalysed by cysteine synthase: cysK (EC55989_2704).
  L-Serine <=> 5,10-Methylenetetrahydromethanopterin. L-Serine + 5,6,7,8-Tetrahydromethanopterin <=> 5,10-Methylenetetrahydromethanopterin + Glycine + H2O (R09099, EC 2.1.2.1). Catalysed by glycine hydroxymethyltransferase: glyA.
  2-Phospho-D-glycerate <=> 3-Phospho-D-glycerate (R01518, EC 5.4.2.11, 5.4.2.12). Catalysed by 2,3-bisphosphoglycerate-dependent phosphoglycerate mutase: gpmA (EC55989_0734); 2,3-bisphosphoglycerate-independent phosphoglycerate mutase: gpmI (EC55989_4079); 2,3-bisphosphoglycerate-dependent phosphoglycerate mutase: ytjC (EC55989_5057).
  alpha-D-Glucose 6-phosphate <=> beta-D-Fructose 6-phosphate (R02740, EC 5.3.1.9). Catalysed by glucose-6-phosphate isomerase: pgi.
  4-Hydroxybenzoate <=> Phenol. 4-Hydroxybenzoate <=> Phenol + CO2 (R01238, EC 4.1.1.61). Catalysed by vanillate/4-hydroxybenzoate decarboxylase subunit C: EC55989_3009; flavin prenyltransferase: ubiX (EC55989_2555), EC55989_3010; vanillate/4-hydroxybenzoate decarboxylase subunit D: EC55989_3008.
  Formate <=> CO2. Formate + NAD+ <=> H+ + CO2 + NADH (R00519, EC 1.17.1.9). Catalysed by formate dehydrogenase major subunit: fdoG (EC55989_4371); formate dehydrogenase iron-sulfur subunit: fdoH (EC55989_4370); formate dehydrogenase subunit gamma: fdoI (EC55989_4369).
  S-(Hydroxymethyl)glutathione <=> S-Formylglutathione. S-(Hydroxymethyl)glutathione + NAD+ <=> S-Formylglutathione + NADH + H+ (R06983, EC 1.1.1.284). Catalysed by S-(hydroxymethyl)glutathione dehydrogenase / alcohol dehydrogenase: frmA (EC55989_0365).
  S-Formylglutathione <=> Formate. S-Formylglutathione + H2O <=> Formate + Glutathione (R00527, EC 3.1.2.12). Catalysed by S-formylglutathione hydrolase: frmB (EC55989_0364), frmC (EC55989_2406).
  D-Gluconic acid <=> 6-Phospho-D-gluconate. ATP + D-Gluconic acid <=> ADP + 6-Phospho-D-gluconate (R01737, EC 2.7.1.12). Catalysed by gluconokinase: gntK (EC55989_3846), idnK (EC55989_4826).
  D-Gluconic acid <=> 2-Keto-D-gluconic acid. D-Gluconic acid + NADP+ <=> 2-Keto-D-gluconic acid + NADPH + H+ (R01739, EC 1.1.1.215). Catalysed by glyoxylate/hydroxypyruvate/2-ketogluconate reductase: tiaE.
  2-Dehydro-3-deoxy-D-gluconate <=> (4S)-4,6-Dihydroxy-2,5-dioxohexanoate. 2-Dehydro-3-deoxy-D-gluconate + NAD+ <=> (4S)-4,6-Dihydroxy-2,5-dioxohexanoate + NADH + H+ (R01542, EC 1.1.1.127). Catalysed by 2-dehydro-3-deoxy-D-gluconate 5-dehydrogenase: kduD (EC55989_3119).
  L-Aspartate 4-semialdehyde <=> (2S,4S)-4-Hydroxy-2,3,4,5-tetrahydrodipicolinate. L-Aspartate 4-semialdehyde + Pyruvate <=> (2S,4S)-4-Hydroxy-2,3,4,5-tetrahydrodipicolinate + H2O (R10147, EC 4.3.3.7). Catalysed by 4-hydroxy-tetrahydrodipicolinate synthase: dapA (EC55989_2761).
  3-Hydroxypimeloyl-CoA <=> 3-Oxopimeloyl-CoA. 3-Hydroxypimeloyl-CoA + NAD+ <=> 3-Oxopimeloyl-CoA + NADH + H+ (R05305, EC 1.1.1.35). Catalysed by 3-hydroxyacyl-CoA dehydrogenase / enoyl-CoA hydratase / 3-hydroxybutyryl-CoA epimerase: yfcX; 3-hydroxyacyl-CoA dehydrogenase / enoyl-CoA hydratase / 3-hydroxybutyryl-CoA epimerase / enoyl-CoA isomerase: fadB.
  3-Oxopimeloyl-CoA <=> Glutaryl-CoA. 3-Oxopimeloyl-CoA + CoA <=> Glutaryl-CoA + Acetyl-CoA (R05586, EC 2.3.1.16). Catalysed by acetyl-CoA acyltransferase: yfcY, fadA.
  Xanthine <=> Urate. Xanthine + NAD+ + H2O <=> Urate + NADH + H+ (R02103, EC 1.17.1.4). Catalysed by xanthine dehydrogenase molybdenum-binding subunit: xdhA (EC55989_3153); xanthine dehydrogenase YagR molybdenum-binding subunit: yagR (EC55989_0289); xanthine dehydrogenase YagS FAD-binding subunit: yagS (EC55989_0290); xanthine dehydrogenase FAD-binding subunit: xdhB (EC55989_3154); xanthine dehydrogenase iron-sulfur-binding subunit: xdhC (EC55989_3155); xanthine dehydrogenase YagT iron-sulfur-binding subunit: yagT (EC55989_0291).
  5-Hydroxyisourate <=> 5-Hydroxy-2-oxo-4-ureido-2,5-dihydro-1H-imidazole-5-carboxylate. 5-Hydroxyisourate + H2O <=> 5-Hydroxy-2-oxo-4-ureido-2,5-dihydro-1H-imidazole-5-carboxylate (R06601, EC 3.5.2.17). Catalysed by 5-hydroxyisourate hydrolase: yedX (EC55989_2196).
  (S)-Allantoin <=> Allantoate. (S)-Allantoin + H2O <=> Allantoate (R02425, EC 3.5.2.5). Catalysed by allantoinase: allB (EC55989_0526).
  Ammonia <=> L-Glutamine. ATP + L-Glutamate + Ammonia <=> ADP + Orthophosphate + L-Glutamine (R00253, EC 6.3.1.2). Catalysed by glutamine synthetase: glnA (EC55989_4345).
  (S)-Ureidoglycolate <=> Oxalureate. (S)-Ureidoglycolate + NAD+ <=> Oxalureate + NADH + H+ (R02935, EC 1.1.1.350). Catalysed by ureidoglycolate dehydrogenase (NAD+): allD (EC55989_0531).
  (S)-Ureidoglycolate <=> Oxalureate. (S)-Ureidoglycolate + NADP+ <=> Oxalureate + NADPH + H+ (R02936, EC 1.1.1.154). Catalysed by ureidoglycolate dehydrogenase (NAD+): allD.
  Allantoate <=> (S)-Ureidoglycine. Allantoate + H2O <=> (S)-Ureidoglycine + Ammonia + CO2 (R02423, EC 3.5.3.9). Catalysed by allantoate deiminase: allC (EC55989_0530).
  (S)-Ureidoglycine <=> (S)-Ureidoglycolate. (S)-Ureidoglycine + H2O <=> (S)-Ureidoglycolate + Ammonia (R05554, EC 3.5.3.26). Catalysed by (S)-ureidoglycine aminohydrolase: ylbA (EC55989_0529).
  Dimethyl sulfide <=> Dimethyl sulfoxide. Dimethyl sulfide + Menaquinone + H2O <=> Dimethyl sulfoxide + Menaquinol (R09501, EC 1.8.5.3). Catalysed by anaerobic dimethyl sulfoxide reductase subunit A: dmsA (EC55989_0939); anaerobic dimethyl sulfoxide reductase subunit B: dmsB (EC55989_0940); anaerobic dimethyl sulfoxide reductase subunit C: dmsC (EC55989_0941).
  3'-Phosphoadenylyl sulfate <=> Adenylyl sulfate. 3'-Phosphoadenylyl sulfate + H2O <=> Adenylyl sulfate + Orthophosphate (R00508, EC 3.1.3.7). Catalysed by 3'(2'), 5'-bisphosphate nucleotidase: cysQ (EC55989_4774).
  O-Succinyl-L-homoserine + Hydrogen sulfide <=> L-Homocysteine + Succinate (R01288, EC 2.5.1.48). Catalysed by cystathionine gamma-synthase: metB (EC55989_4421).
  Thiosulfate <=> Sulfite. Thiosulfate + Cyanide ion <=> Sulfite + Thiocyanate (R01931, EC 2.8.1.1). Catalysed by thiosulfate/3-mercaptopyruvate sulfurtransferase: sseA (EC55989_2806); thiosulfate sulfurtransferase: glpE (EC55989_3832); thiosulfate sulfurtransferase: pspE (EC55989_1471).
  Thiosulfate <=> Hydrogen sulfide. Thiosulfate + Menaquinol <=> Sulfite + Hydrogen sulfide + Menaquinone (R10149, EC 1.8.5.5). Catalysed by thiosulfate reductase cytochrome b subunit: ydhU (EC55989_1837).
  Carbamoyl phosphate <=> Ammonia + CO2. ATP + Ammonia + HCO3- <=> ADP + Carbamoyl phosphate + H2O (R00150, EC 2.7.2.2). Catalysed by carbamate kinase: yahI (EC55989_0325), ybcF (EC55989_0535), yqeA (EC55989_3161).
  D-Glucose 1-phosphate <=> UDP-glucose. UTP + D-Glucose 1-phosphate <=> Diphosphate + UDP-glucose (R00289, EC 2.7.7.9). Catalysed by UTP--glucose-1-phosphate uridylyltransferase: galU (EC55989_1331), galF (EC55989_2297).
  UDP-glucose <=> UDP-glucuronate. UDP-glucose + H2O + 2 NAD+ <=> UDP-glucuronate + 2 NADH + 2 H+ (R00286, EC 1.1.1.22). Catalysed by UDPglucose 6-dehydrogenase: ugd (EC55989_2287).
  O-Phospho-L-serine <=> L-Serine. O-Phospho-L-serine + H2O <=> L-Serine + Orthophosphate (R00582, EC 3.1.3.3). Catalysed by phosphoserine phosphatase: serB (EC55989_5050).
  (R)-Lactate <=> Pyruvate. (R)-Lactate + NAD+ <=> Pyruvate + NADH + H+ (R00704, EC 1.1.1.28). Catalysed by D-lactate dehydrogenase (quinone): dld (EC55989_2383); D-lactate dehydrogenase: ldhA (EC55989_1516).
  Ethanol <=> Acetaldehyde. Ethanol + NADP+ <=> Acetaldehyde + NADPH + H+ (R00746, EC 1.1.1.2). Catalysed by alcohol/geraniol dehydrogenase (NADP+): yjgB (EC55989_4827); alcohol dehydrogenase (NADP+): yahK (EC55989_0332).
  Ethanol <=> Acetaldehyde. Ethanol + NAD+ <=> Acetaldehyde + NADH + H+ (R00754, EC 1.1.1.1). Catalysed by S-(hydroxymethyl)glutathione dehydrogenase / alcohol dehydrogenase: frmA; alcohol dehydrogenase: eutG (EC55989_2733); acetaldehyde dehydrogenase / alcohol dehydrogenase: adhE; alcohol dehydrogenase, propanol-preferring: adhP (EC55989_1610); alcohol dehydrogenase: yiaY (EC55989_4047).
  D-Fructose 1-phosphate <=> Glycerone phosphate. D-Fructose 1-phosphate <=> Glycerone phosphate + D-Glyceraldehyde (R02568, EC 4.1.2.13). Catalysed by fructose-bisphosphate aldolase, class II: fbaA; fructose-bisphosphate aldolase, class I: fbaB.
  D-Glucose 1-phosphate <=> alpha-D-Glucose. D-Glucose 1-phosphate + H2O <=> alpha-D-Glucose + Orthophosphate (R00947, EC 3.1.3.10). Catalysed by glucose-1-phosphatase: agp (EC55989_1112); glucose-1-phosphatase: yihX (EC55989_4359).
  alpha-D-Glucose <=> beta-D-Glucose (R01602, EC 5.1.3.3). Catalysed by aldose 1-epimerase: galM (EC55989_0735), EC55989_4358.
  beta-D-Glucose <=> beta-D-Glucose 6-phosphate. ATP + beta-D-Glucose <=> ADP + beta-D-Glucose 6-phosphate (R01600, EC 2.7.1.2). Catalysed by glucokinase: glk (EC55989_2684).
  alpha-D-Glucose <=> alpha-D-Glucose 6-phosphate. ATP + alpha-D-Glucose <=> ADP + alpha-D-Glucose 6-phosphate (R01786, EC 2.7.1.2). Catalysed by glucokinase: glk.
  D-Glucose 1-phosphate <=> alpha-D-Glucose 6-phosphate (R00959, EC 5.4.2.2). Catalysed by phosphoglucomutase: pgm (EC55989_0675).
  Butanal <=> Butanoyl-CoA. Butanal + CoA + NAD+ <=> Butanoyl-CoA + NADH + H+ (R01172, EC 1.2.1.10). Catalysed by acetaldehyde dehydrogenase / alcohol dehydrogenase: adhE; acetaldehyde dehydrogenase: mhpF.
  Benzoyl phosphate <=> Benzoate. Benzoyl phosphate + H2O <=> Benzoate + Orthophosphate (R01421, EC 3.6.1.7). Catalysed by acylphosphatase: yccX (EC55989_1017).
  D-Glucuronate <=> D-Fructuronate (R01482, EC 5.3.1.12). Catalysed by glucuronate isomerase: uxaC.
  Pyridoxine <=> Pyridoxal. Pyridoxine + NADP+ <=> Pyridoxal + NADPH + H+ (R01708, EC 1.1.1.65). Catalysed by pyridoxine 4-dehydrogenase: ydbC (EC55989_1537).
  Pyridoxamine <=> Pyridoxal. Pyridoxamine + H2O + Oxygen <=> Pyridoxal + Ammonia + Hydrogen peroxide (R01710, EC 1.4.3.5). Catalysed by pyridoxamine 5'-phosphate oxidase: pdxH (EC55989_1806).
  Pyridoxine <=> Pyridoxal. Pyridoxine + Oxygen <=> Pyridoxal + Hydrogen peroxide (R01711, EC 1.4.3.5). Catalysed by pyridoxamine 5'-phosphate oxidase: pdxH.
  L-Homoserine <=> O-Phospho-L-homoserine. ATP + L-Homoserine <=> ADP + O-Phospho-L-homoserine (R01771, EC 2.7.1.39). Catalysed by homoserine kinase: thrB (EC55989_0003).
  O-Phospho-L-homoserine <=> L-Threonine. O-Phospho-L-homoserine + H2O <=> L-Threonine + Orthophosphate (R01466, EC 4.2.3.1). Catalysed by threonine synthase: thrC (EC55989_0004).
  L-Threonine <=> Glycine. L-Threonine <=> Glycine + Acetaldehyde (R00751, EC 4.1.2.48). Catalysed by threonine aldolase: ltaE (EC55989_0915).
  L-Homoserine <=> L-Aspartate 4-semialdehyde. L-Homoserine + NAD+ <=> L-Aspartate 4-semialdehyde + NADH + H+ (R01773, EC 1.1.1.3). Catalysed by bifunctional aspartokinase / homoserine dehydrogenase 1: thrA; bifunctional aspartokinase / homoserine dehydrogenase 2: metL.
  L-Homoserine <=> L-Aspartate 4-semialdehyde. L-Homoserine + NADP+ <=> L-Aspartate 4-semialdehyde + NADPH + H+ (R01775, EC 1.1.1.3). Catalysed by bifunctional aspartokinase / homoserine dehydrogenase 1: thrA; bifunctional aspartokinase / homoserine dehydrogenase 2: metL.
  L-Homoserine <=> O-Succinyl-L-homoserine. Succinyl-CoA + L-Homoserine <=> CoA + O-Succinyl-L-homoserine (R01777, EC 2.3.1.46). Catalysed by homoserine O-succinyltransferase/O-acetyltransferase: metA (EC55989_4498).
  Pectin <=> Pectate. Pectin + n H2O <=> n Methanol + Pectate (R02362, EC 3.1.1.11). Catalysed by pectinesterase: ybhC (EC55989_0754).
  L-Rhamnose <=> L-Rhamnulose (R02437, EC 5.3.1.14). Catalysed by L-rhamnose isomerase: rhaA (EC55989_4381).
  L-Rhamnulose <=> L-Rhamnulose 1-phosphate. ATP + L-Rhamnulose <=> ADP + L-Rhamnulose 1-phosphate (R03014, EC 2.7.1.5). Catalysed by rhamnulokinase: rhaB (EC55989_4382).
  L-Rhamnulose 1-phosphate <=> (S)-Lactaldehyde + Glycerone phosphate. L-Rhamnulose 1-phosphate <=> Glycerone phosphate + (S)-Lactaldehyde (R02263, EC 4.1.2.19). Catalysed by rhamnulose-1-phosphate aldolase: rhaD (EC55989_4380).
  (S)-Lactaldehyde <=> (S)-Lactate. (S)-Lactaldehyde + NAD+ + H2O <=> (S)-Lactate + NADH + H+ (R01446, EC 1.2.1.22). Catalysed by lactaldehyde dehydrogenase / glycolaldehyde dehydrogenase: aldA.
  D-Mannonate <=> D-Fructuronate. D-Mannonate + NAD+ <=> D-Fructuronate + NADH + H+ (R02454, EC 1.1.1.57). Catalysed by fructuronate reductase: ydfI (EC55989_1683), uxuB (EC55989_4988).
  Trimethylamine N-oxide <=> Trimethylamine. Trimethylamine + 2 Ferricytochrome c + H2O <=> Trimethylamine N-oxide + 2 Ferrocytochrome c + 2 H+ (R02560, EC 1.7.2.3). Catalysed by trimethylamine-N-oxide reductase (cytochrome c): torA (EC55989_1107); trimethylamine-N-oxide reductase (cytochrome c): torZ (EC55989_2051).
  N-Succinyl-LL-2,6-diaminoheptanedioate <=> LL-2,6-Diaminoheptanedioate. N-Succinyl-LL-2,6-diaminoheptanedioate + H2O <=> Succinate + LL-2,6-Diaminoheptanedioate (R02734, EC 3.5.1.18). Catalysed by succinyl-diaminopimelate desuccinylase: dapE (EC55989_2752).
  LL-2,6-Diaminoheptanedioate <=> meso-2,6-Diaminoheptanedioate (R02735, EC 5.1.1.7). Catalysed by diaminopimelate epimerase: dapF (EC55989_4283).
  meso-2,6-Diaminoheptanedioate <=> L-Lysine. meso-2,6-Diaminoheptanedioate <=> L-Lysine + CO2 (R00451, EC 4.1.1.20). Catalysed by diaminopimelate decarboxylase: lysA (EC55989_3115).
  Oxamate + Carbamoyl phosphate <=> Oxalureate. Carbamoyl phosphate + Oxamate <=> Orthophosphate + Oxalureate (R02937, EC 2.1.3.5). Catalysed by oxamate carbamoyltransferase subunit AllF: fdrA (EC55989_0532); oxamate carbamoyltransferase subunit AllG: ylbE (EC55989_0533); oxamate carbamoyltransferase subunit AllH: ylbF (EC55989_0534).
  L-Fucose <=> L-Fuculose (R03163, EC 5.3.1.25, 5.3.1.3). Catalysed by L-fucose/D-arabinose isomerase: fucI (EC55989_3081).
  L-Fuculose <=> L-Fuculose 1-phosphate. ATP + L-Fuculose <=> ADP + L-Fuculose 1-phosphate (R03241, EC 2.7.1.51). Catalysed by L-fuculokinase: fucK (EC55989_3082).
  L-Fuculose 1-phosphate <=> (S)-Lactaldehyde + Glycerone phosphate. L-Fuculose 1-phosphate <=> Glycerone phosphate + (S)-Lactaldehyde (R02262, EC 4.1.2.17). Catalysed by L-fuculose-phosphate aldolase: fucA (EC55989_3079).
  D-Fructose <=> D-Fructose 1-phosphate. Protein N(pi)-phospho-L-histidine + D-Fructose <=> Protein histidine + D-Fructose 1-phosphate (R03232, EC 2.7.1.202). Catalysed by fructose PTS system EIIBC or EIIC component: fruA (EC55989_2420).
  D-Allose 6-phosphate <=> D-Allulose 6-phosphate (R09030, EC 5.3.1.6). Catalysed by ribose 5-phosphate isomerase B: EC55989_4580.
  Geraniol <=> Geranial. Geraniol + NADP+ <=> Geranial + NADPH + H+ (R03581, EC 1.1.1.183). Catalysed by alcohol/geraniol dehydrogenase (NADP+): yjgB.
  7-Methyl-3-oxo-6-octenoyl-CoA <=> 5-Methylhex-4-enoyl-CoA + Acetyl-CoA. 7-Methyl-3-oxo-6-octenoyl-CoA + CoA <=> 5-Methylhex-4-enoyl-CoA + Acetyl-CoA (R08091, EC 2.3.1.16). Catalysed by acetyl-CoA acyltransferase: yfcY, fadA.
  (2E)-5-Methylhexa-2,4-dienoyl-CoA <=> 3-Hydroxy-5-methylhex-4-enoyl-CoA. (2E)-5-Methylhexa-2,4-dienoyl-CoA + H2O <=> 3-Hydroxy-5-methylhex-4-enoyl-CoA (R08093, EC 4.2.1.17). Catalysed by enoyl-CoA hydratase: paaF; 3-hydroxyacyl-CoA dehydrogenase / enoyl-CoA hydratase / 3-hydroxybutyryl-CoA epimerase: yfcX; 3-hydroxyacyl-CoA dehydrogenase / enoyl-CoA hydratase / 3-hydroxybutyryl-CoA epimerase / enoyl-CoA isomerase: fadB.
  3-Hydroxy-5-methylhex-4-enoyl-CoA <=> 5-Methyl-3-oxo-4-hexenoyl-CoA. 3-Hydroxy-5-methylhex-4-enoyl-CoA + NAD+ <=> 5-Methyl-3-oxo-4-hexenoyl-CoA + NADH + H+ (R08094, EC 1.1.1.35). Catalysed by 3-hydroxyacyl-CoA dehydrogenase / enoyl-CoA hydratase / 3-hydroxybutyryl-CoA epimerase: yfcX; 3-hydroxyacyl-CoA dehydrogenase / enoyl-CoA hydratase / 3-hydroxybutyryl-CoA epimerase / enoyl-CoA isomerase: fadB.
  5-Methyl-3-oxo-4-hexenoyl-CoA <=> 3-Methylcrotonyl-CoA. 5-Methyl-3-oxo-4-hexenoyl-CoA + CoA <=> 3-Methylcrotonyl-CoA + Acetyl-CoA (R08095, EC 2.3.1.16). Catalysed by acetyl-CoA acyltransferase: yfcY, fadA.
  O-Phospho-L-serine <=> 3-Phosphonooxypyruvate. O-Phospho-L-serine + 2-Oxoglutarate <=> 3-Phosphonooxypyruvate + L-Glutamate (R04173, EC 2.6.1.52). Catalysed by phosphoserine aminotransferase: serC (EC55989_0952).
  2,3,4,5-Tetrahydrodipicolinate <=> (2S,4S)-4-Hydroxy-2,3,4,5-tetrahydrodipicolinate. 2,3,4,5-Tetrahydrodipicolinate + NAD+ + H2O <=> (2S,4S)-4-Hydroxy-2,3,4,5-tetrahydrodipicolinate + NADH + H+ (R04198, EC 1.17.1.8). Catalysed by 4-hydroxy-tetrahydrodipicolinate reductase: dapB (EC55989_0030).
  2,3,4,5-Tetrahydrodipicolinate <=> (2S,4S)-4-Hydroxy-2,3,4,5-tetrahydrodipicolinate. 2,3,4,5-Tetrahydrodipicolinate + NADP+ + H2O <=> (2S,4S)-4-Hydroxy-2,3,4,5-tetrahydrodipicolinate + NADPH + H+ (R04199, EC 1.17.1.8). Catalysed by 4-hydroxy-tetrahydrodipicolinate reductase: dapB.
  Protoanemonin <=> cis-Acetylacrylate. Protoanemonin + H2O <=> cis-Acetylacrylate (R05510, EC 3.1.1.45). Catalysed by carboxymethylenebutenolidase: ysgA (EC55989_4307).
  2,3,4,5-Tetrahydrodipicolinate <=> N-Succinyl-2-L-amino-6-oxoheptanedioate. Succinyl-CoA + 2,3,4,5-Tetrahydrodipicolinate + H2O <=> CoA + N-Succinyl-2-L-amino-6-oxoheptanedioate (R04365, EC 2.3.1.117). Catalysed by 2,3,4,5-tetrahydropyridine-2,6-dicarboxylate N-succinyltransferase: dapD (EC55989_0159).
  N-Succinyl-LL-2,6-diaminoheptanedioate <=> N-Succinyl-2-L-amino-6-oxoheptanedioate. N-Succinyl-LL-2,6-diaminoheptanedioate + 2-Oxoglutarate <=> N-Succinyl-2-L-amino-6-oxoheptanedioate + L-Glutamate (R04475, EC 2.6.1.17). Catalysed by acetylornithine/N-succinyldiaminopimelate aminotransferase: argD (EC55989_3765).
  cis-4-Carboxymethylenebut-2-en-4-olide <=> 2-Maleylacetate. cis-4-Carboxymethylenebut-2-en-4-olide + H2O <=> 2-Maleylacetate (R03893, EC 3.1.1.45). Catalysed by carboxymethylenebutenolidase: ysgA.
  trans-3-Chloro-2-propene-1-ol <=> trans-3-Chloroallyl aldehyde. trans-3-Chloro-2-propene-1-ol + NAD+ <=> trans-3-Chloroallyl aldehyde + NADH + H+ (R05233, EC 1.1.1.1). Catalysed by S-(hydroxymethyl)glutathione dehydrogenase / alcohol dehydrogenase: frmA; acetaldehyde dehydrogenase / alcohol dehydrogenase: adhE; alcohol dehydrogenase, propanol-preferring: adhP; alcohol dehydrogenase: yiaY.
  cis-3-Chloro-2-propene-1-ol <=> cis-3-Chloroallyl aldehyde. cis-3-Chloro-2-propene-1-ol + NAD+ <=> cis-3-Chloroallyl aldehyde + NADH + H+ (R05234, EC 1.1.1.1). Catalysed by S-(hydroxymethyl)glutathione dehydrogenase / alcohol dehydrogenase: frmA; acetaldehyde dehydrogenase / alcohol dehydrogenase: adhE; alcohol dehydrogenase, propanol-preferring: adhP; alcohol dehydrogenase: yiaY.
  Phenylacetaldehyde <=> Phenylacetic acid. Phenylacetaldehyde + NAD+ + H2O <=> Phenylacetic acid + NADH + H+ (R02536, EC 1.2.1.39). Catalysed by phenylacetaldehyde dehydrogenase: feaB (EC55989_1521).
  Benzoylacetyl-CoA <=> Benzoyl-CoA. Benzoylacetyl-CoA + CoA <=> Benzoyl-CoA + Acetyl-CoA (R05506, EC 2.3.1.16). Catalysed by acetyl-CoA acyltransferase: yfcY, fadA.
  3-(2,3-Dihydroxyphenyl)propanoate <=> 2-Hydroxy-6-oxonona-2,4-diene-1,9-dioate. 3-(2,3-Dihydroxyphenyl)propanoate + Oxygen <=> 2-Hydroxy-6-oxonona-2,4-diene-1,9-dioate (R04376, EC 1.13.11.16). Catalysed by 2,3-dihydroxyphenylpropionate 1,2-dioxygenase: mhpB.
  3-(3-Hydroxyphenyl)propanoic acid <=> 3-(2,3-Dihydroxyphenyl)propanoate. 3-(3-Hydroxyphenyl)propanoic acid + Oxygen + NADH + H+ <=> 3-(2,3-Dihydroxyphenyl)propanoate + H2O + NAD+ (R06786, EC 1.14.13.127). Catalysed by 3-(3-hydroxy-phenyl)propionate hydroxylase: mhpA.
  Phenylpropanoate <=> cis-3-(Carboxy-ethyl)-3,5-cyclo-hexadiene-1,2-diol. Phenylpropanoate + Oxygen + NADH + H+ <=> cis-3-(Carboxy-ethyl)-3,5-cyclo-hexadiene-1,2-diol + NAD+ (R06782, EC 1.14.12.19). Catalysed by 3-phenylpropionate/trans-cinnamate dioxygenase ferredoxin reductase component: hcaD; 3-phenylpropionate/trans-cinnamate dioxygenase subunit alpha: hcaE; 3-phenylpropionate/trans-cinnamate dioxygenase subunit beta: hcaF; 3-phenylpropionate/trans-cinnamate dioxygenase ferredoxin component: hcaC.
  cis-3-(Carboxy-ethyl)-3,5-cyclo-hexadiene-1,2-diol <=> 3-(2,3-Dihydroxyphenyl)propanoate. cis-3-(Carboxy-ethyl)-3,5-cyclo-hexadiene-1,2-diol + NAD+ <=> 3-(2,3-Dihydroxyphenyl)propanoate + NADH + H+ (R06784, EC 1.3.1.87). Catalysed by 2,3-dihydroxy-2,3-dihydrophenylpropionate dehydrogenase: hcaB.
  cis-2-Chloro-4-carboxymethylenebut-2-en-1,4-olide <=> 2-Chloromaleylacetate. cis-2-Chloro-4-carboxymethylenebut-2-en-1,4-olide + H2O <=> 2-Chloromaleylacetate (R05511, EC 3.1.1.45). Catalysed by carboxymethylenebutenolidase: ysgA.
  trans-4-Carboxymethylenebut-2-en-4-olide <=> 2-Maleylacetate. trans-4-Carboxymethylenebut-2-en-4-olide + H2O <=> 2-Maleylacetate (R06838, EC 3.1.1.45). Catalysed by carboxymethylenebutenolidase: ysgA.
  D-Mannonate <=> 2-Dehydro-3-deoxy-D-gluconate. D-Mannonate <=> 2-Dehydro-3-deoxy-D-gluconate + H2O (R05606, EC 4.2.1.8). Catalysed by mannonate dehydratase: uxuA (EC55989_4987); mannonate dehydratase: rspA (EC55989_1746), rspA (EC55989_4443).
  2,5-Dichloro-carboxymethylenebut-2-en-4-olide <=> 2,5-Dichloro-4-oxohex-2-enedioate. 2,5-Dichloro-carboxymethylenebut-2-en-4-olide + H2O <=> 2,5-Dichloro-4-oxohex-2-enedioate (R06835, EC 3.1.1.45). Catalysed by carboxymethylenebutenolidase: ysgA.
  1-Hydroxymethylnaphthalene <=> 1-Naphthaldehyde. 1-Hydroxymethylnaphthalene + NAD+ <=> 1-Naphthaldehyde + NADH + H+ (R06917, EC 1.1.1.1). Catalysed by S-(hydroxymethyl)glutathione dehydrogenase / alcohol dehydrogenase: frmA; acetaldehyde dehydrogenase / alcohol dehydrogenase: adhE; alcohol dehydrogenase, propanol-preferring: adhP; alcohol dehydrogenase: yiaY.
  (2-Naphthyl)methanol <=> 2-Naphthaldehyde. (2-Naphthyl)methanol + NAD+ <=> 2-Naphthaldehyde + NADH + H+ (R06927, EC 1.1.1.1). Catalysed by S-(hydroxymethyl)glutathione dehydrogenase / alcohol dehydrogenase: frmA; acetaldehyde dehydrogenase / alcohol dehydrogenase: adhE; alcohol dehydrogenase, propanol-preferring: adhP; alcohol dehydrogenase: yiaY.
  3-Hydroxy-5-oxohexanoate <=> 3-Hydroxy-5-oxohexanoyl-CoA. 3-Hydroxy-5-oxohexanoate + Acetyl-CoA <=> 3-Hydroxy-5-oxohexanoyl-CoA + Acetate (R07832, EC 2.8.3.8). Catalysed by acetate CoA-transferase: ydiF (EC55989_1861).
  Trinitrotoluene <=> 4-Hydroxylamino-2,6-dinitrotoluene. Trinitrotoluene + 2 NADPH + 2 H+ <=> 4-Hydroxylamino-2,6-dinitrotoluene + 2 NADP+ + H2O (R08014, EC 1.-.-.-). Catalysed by nitroreductase: nfsA (EC55989_0896); nitroreductase / dihydropteridine reductase: nfnB (EC55989_0569); N-ethylmaleimide reductase: nemA (EC55989_1818).
  2,4-Diamino-6-nitrotoluene <=> 2,4-Diamino-6-hydroxylaminotoluene (R08034, EC 1.12.99.6). Catalysed by hydrogenase large subunit: hyaB (EC55989_1081), hybC (EC55989_3411); hydrogenase small subunit: hyaA (EC55989_1080), hybO (EC55989_3414).
  Trinitrotoluene <=> 4-Hydroxylamino-2,6-dinitrotoluene. Trinitrotoluene + 2 NADH + 2 H+ <=> 4-Hydroxylamino-2,6-dinitrotoluene + 2 NAD+ + H2O (R08017, EC 1.-.-.-). Catalysed by nitroreductase: nfsA; nitroreductase / dihydropteridine reductase: nfnB; N-ethylmaleimide reductase: nemA.
  Trinitrotoluene <=> 2-Hydroxylamino-4,6-dinitrotoluene. Trinitrotoluene + 2 NADH + 2 H+ <=> 2-Hydroxylamino-4,6-dinitrotoluene + 2 NAD+ + H2O (R08042, EC 1.-.-.-). Catalysed by nitroreductase: nfsA; nitroreductase / dihydropteridine reductase: nfnB; N-ethylmaleimide reductase: nemA.
  Nerol <=> cis-Citral. Nerol + NADP+ <=> cis-Citral + NADPH + H+ (R08083, EC 1.1.1.183). Catalysed by alcohol/geraniol dehydrogenase (NADP+): yjgB.
  5-Fluoromuconolactone <=> 2-Maleylacetate. 5-Fluoromuconolactone + H2O <=> 2-Maleylacetate + Hydrofluoric acid (R08120, EC 3.1.1.45). Catalysed by carboxymethylenebutenolidase: ysgA.
  4-Fluoromuconolactone <=> 2-Maleylacetate. 4-Fluoromuconolactone + H2O <=> 2-Maleylacetate + Hydrofluoric acid (R08121, EC 3.1.1.45). Catalysed by carboxymethylenebutenolidase: ysgA.
  2,3,5-Trichlorodienelactone <=> 2,3,5-Trichloromaleylacetate. 2,3,5-Trichlorodienelactone + H2O <=> 2,3,5-Trichloromaleylacetate (R09136, EC 3.1.1.45). Catalysed by carboxymethylenebutenolidase: ysgA.
  3-Chloro-2-methyldienelactone <=> 3-Chloro-2-methylmaleylacetate. 3-Chloro-2-methyldienelactone + H2O <=> 3-Chloro-2-methylmaleylacetate (R09220, EC 3.1.1.45). Catalysed by carboxymethylenebutenolidase: ysgA.
  2-Chloro-5-methyl-cis-dienelactone <=> 2-Chloro-5-methylmaleylacetate. 2-Chloro-5-methyl-cis-dienelactone + H2O <=> 2-Chloro-5-methylmaleylacetate (R09222, EC 3.1.1.45). Catalysed by carboxymethylenebutenolidase: ysgA.
  (R)-Lactate <=> Methylglyoxal. (R)-Lactate <=> Methylglyoxal + H2O (R09796, EC 4.2.1.130). Catalysed by D-lactate dehydratase / protein deglycase: hchA (EC55989_2193).
  Methanesulfonic acid <=> Sulfite. Methanesulfonic acid + Reduced FMN + Oxygen <=> FMN + Sulfite + H2O + Formaldehyde (R10206, EC 1.14.14.34, 1.14.14.5). Catalysed by FMN reductase: ssuE (EC55989_0986); alkanesulfonate monooxygenase: ssuD (EC55989_0984).
  3,24-Dioxocholest-4-en-26-oyl-CoA <=> 3-Oxochol-4-en-24-oyl-CoA. 3,24-Dioxocholest-4-en-26-oyl-CoA + CoA <=> 3-Oxochol-4-en-24-oyl-CoA + Propanoyl-CoA (R13467, EC 2.3.1.16). Catalysed by acetyl-CoA acyltransferase: yfcY, fadA.
  3,22-Dioxochol-4-en-24-oyl-CoA <=> 3-Oxopregnene-20-carboxyl-CoA. 3,22-Dioxochol-4-en-24-oyl-CoA + CoA <=> 3-Oxopregnene-20-carboxyl-CoA + Acetyl-CoA (R13471, EC 2.3.1.16). Catalysed by acetyl-CoA acyltransferase: yfcY, fadA.
  3-[(3aS,4S,5R,7aS)-5-Hydroxy-7a-methyl-1-oxooctahydro-1H-inden-4-yl]-3-oxopropanoyl-CoA <=> (3aS,4S,5R,7aS)-5-Hydroxy-7a-methyl-1-oxooctahydro-1H-indene-4-carboxyl-CoA + Acetyl-CoA. 3-[(3aS,4S,5R,7aS)-5-Hydroxy-7a-methyl-1-oxooctahydro-1H-inden-4-yl]-3-oxopropanoyl-CoA + CoA <=> (3aS,4S,5R,7aS)-5-Hydroxy-7a-methyl-1-oxooctahydro-1H-indene-4-carboxyl-CoA + Acetyl-CoA (R13479, EC 2.3.1.16). Catalysed by acetyl-CoA acyltransferase: yfcY, fadA.
  9-Carboxy-6-methyl-3,7-dioxononanoyl-CoA <=> 7-Carboxy-4-methyl-5-oxoheptanoyl-CoA. 9-Carboxy-6-methyl-3,7-dioxononanoyl-CoA + CoA <=> 7-Carboxy-4-methyl-5-oxoheptanoyl-CoA + Acetyl-CoA (R13483, EC 2.3.1.16). Catalysed by acetyl-CoA acyltransferase: yfcY, fadA.

## Other genes on the map
  kduI (EC55989_3120): 5-keto 4-deoxyuronate isomerase [K01815; EC 5.3.1.17]
  fucU (EC55989_3083): L-fucose mutarotase [K02431; EC 5.1.3.29]
  torC (EC55989_1106): trimethylamine N-oxide (TMAO) reductase I, cytochrome c-type subunit [K03532]
  torD (EC55989_1108): chaperone involved in maturation of TorA subunit of trimethylamine N-oxide reductase system I [K03533]
  fdx (EC55989_2810): [2Fe-2S] ferredoxin [K04755]
  torY (EC55989_2052): TMAO reductase III (TorYZ), cytochrome c-type subunit [K07821]

## Modules complete in this genome
  Pentose phosphate pathway (Pentose phosphate cycle) (M00004)
  Pentose phosphate pathway, oxidative phase, glucose-6P => ribulose-5P (M00006)
  Pentose phosphate pathway, non-oxidative phase, fructose-6P => ribose-5P (M00007)
  Entner-Doudoroff pathway, glucose-6P => glyceraldehyde-3P + pyruvate (M00008)
  Assimilatory sulfate reduction, sulfate => H2S (M00176)
  Trans-cinnamate degradation, trans-cinnamate => acetyl-CoA (M00545)
  Ascorbate degradation, ascorbate => D-xylulose-5P (M00550)
  Dissimilatory nitrate reduction, nitrate => ammonia (M00530)
  Galacturonate degradation, bacteria, galacturonate => pyruvate + glyceraldehyde-3P (M00631)
  Phosphate acetyltransferase-acetate kinase pathway, acetyl-CoA => acetate (M00579)
  CAM (Crassulacean acid metabolism), dark (M00168)
  Phenylacetate degradation, phenylaxetate => acetyl-CoA/succinyl-CoA (M00878)
  Lysine degradation, bacteria, L-lysine => succinate (M00956)
  Methylcitrate cycle (M00982)
